# Lysine degradation - Halomonas sp. A3H3
KEGG pathway haah00310
Organism: Halomonas sp. A3H3 (Prokaryotes > Bacteria > other Gammaproteobacteria > Halomonas)
Genes are placed on KEGG's reference pathway by orthology. The organism may not use every step.
Only part of this genome's gene assignments is listed here.
Class: Metabolism > Amino acid metabolism

Reactions
- 5-Aminopentanoate <=> 5-Oxopentanoate. 5-Aminopentanoate + 2-Oxoglutarate <=> 5-Oxopentanoate + L-Glutamate (R02274, EC 2.6.1.48). Catalysed by 4-aminobutyrate aminotransferase / (S)-3-amino-2-methylpropionate transaminase / 5-aminovalerate transaminase: gabT (HALA3H3_200019), gabT (HALA3H3_490041).
- (S)-2-Hydroxyglutarate => 2-Oxoglutarate. (S)-2-Hydroxyglutarate + Quinone <=> 2-Oxoglutarate + Hydroquinone (R12217, EC 1.1.5.13). Catalysed by (S)-2-hydroxyglutarate dehydrogenase: ygaF (HALA3H3_220041).
- Glutaryl-CoA => Crotonoyl-CoA. Glutaryl-CoA + Electron-transferring flavoprotein <=> Crotonoyl-CoA + Reduced electron-transferring flavoprotein + CO2 (R02488, EC 1.3.8.6). Catalysed by glutaryl-CoA dehydrogenase: GCDH (HALA3H3_200014).
- Crotonoyl-CoA => (S)-3-Hydroxybutanoyl-CoA. (S)-3-Hydroxybutanoyl-CoA <=> Crotonoyl-CoA + H2O (R03026, EC 4.2.1.17). Catalysed by 3-hydroxyacyl-CoA dehydrogenase / enoyl-CoA hydratase / 3-hydroxybutyryl-CoA epimerase / enoyl-CoA isomerase: fadB (HALA3H3_800021).
- (S)-3-Hydroxybutanoyl-CoA <=> Acetoacetyl-CoA. (S)-3-Hydroxybutanoyl-CoA + NAD+ <=> Acetoacetyl-CoA + NADH + H+ (R01975, EC 1.1.1.35). Catalysed by 3-hydroxyacyl-CoA dehydrogenase / enoyl-CoA hydratase / 3-hydroxybutyryl-CoA epimerase / enoyl-CoA isomerase: fadB.
- Acetoacetyl-CoA => Acetyl-CoA. 2 Acetyl-CoA <=> CoA + Acetoacetyl-CoA (R00238, EC 2.3.1.9). Catalysed by acetyl-CoA C-acetyltransferase: yqeF (HALA3H3_310013), yqeF (HALA3H3_790142), paaE (HALA3H3_800013), HALA3H3_890098, yqeF (HALA3H3_p20045).
- L-Lysine <=> D-Lysine (R00460, EC 5.1.1.10). Catalysed by amino-acid racemase: ygeA (HALA3H3_30163).
- (R)-2-Hydroxyglutarate <=> 2-Oxoglutarate (R13036, EC 1.1.-.-). Catalysed by (R)-2-hydroxyglutarate dehydrogenase: ydiJ (HALA3H3_790070).
- [Dihydrolipoyllysine-residue succinyltransferase] S-glutaryldihydrolipoyllysine => Glutaryl-CoA. Glutaryl-CoA + Enzyme N6-(dihydrolipoyl)lysine <=> CoA + [Dihydrolipoyllysine-residue succinyltransferase] S-glutaryldihydrolipoyllysine (R02571, EC 2.3.1.61). Catalysed by 2-oxoglutarate dehydrogenase E2 component (dihydrolipoamide succinyltransferase): HALA3H3_30108.
- Enzyme N6-(dihydrolipoyl)lysine => Enzyme N6-(lipoyl)lysine. Enzyme N6-(dihydrolipoyl)lysine + NAD+ <=> Enzyme N6-(lipoyl)lysine + NADH + H+ (R07618, EC 1.8.1.4). Catalysed by dihydrolipoyl dehydrogenase: lpdG (HALA3H3_30107), HALA3H3_880012.
